One subsystem of Carnobacterium_maltaromaticum_S47_bc42_testmultiplegenomes (TheMEMOLab/SalmonMicrobialGenomeAtlas_SMGA), a genome-scale metabolic model of Carnobacterium maltaromaticum: 9 reactions and 13 genes.

1. Acetyl Coenzyme A C-Acetyltransferase, EC 2.3.1.9
   2 Acetyl-CoA ⇌ Acetoacetyl-CoA + Coenzyme A  (cytosol)
   Genes: (Carnobacterium_maltaromaticum_S47_bc42__testmultiplegenomes.RAST.CDS.3700 or Carnobacterium_maltaromaticum_S47_bc42__testmultiplegenomes.RAST.CDS.3699) or (Carnobacterium_maltaromaticum_S47_bc42__testmultiplegenomes.RAST.CDS.3700 or Carnobacterium_maltaromaticum_S47_bc42__testmultiplegenomes.RAST.CDS.3699)

2. anthranilate synthase, EC 4.1.3.27
   chorismate + L-glutamine → anthranilate + L-glutamate + proton + Pyruvate  (cytosol)
   Genes: Carnobacterium_maltaromaticum_S47_bc42__testmultiplegenomes.RAST.CDS.1940 and (Carnobacterium_maltaromaticum_S47_bc42__testmultiplegenomes.RAST.CDS.1941 or Carnobacterium_maltaromaticum_S47_bc42__testmultiplegenomes.RAST.CDS.1942 or Carnobacterium_maltaromaticum_S47_bc42__testmultiplegenomes.RAST.CDS.1943)

3. anthranilate phosphoribosyltransferase, EC 2.4.2.18
   anthranilate + 5-Phospho-alpha-D-ribose 1-diphosphate → Diphosphate + N-(5-Phospho-D-ribosyl)anthranilate  (cytosol)
   Genes: Carnobacterium_maltaromaticum_S47_bc42__testmultiplegenomes.RAST.CDS.1939

4. phosphoribosylanthranilate isomerase, EC 5.3.1.24
   N-(5-Phospho-D-ribosyl)anthranilate ⇌ 1-(2-Carboxyphenylamino)-1-deoxy-D-ribulose 5-phosphate  (cytosol)
   Genes: Carnobacterium_maltaromaticum_S47_bc42__testmultiplegenomes.RAST.CDS.1937

5. indole-3-glycerol-phosphate synthase, EC 4.1.1.48
   1-(2-Carboxyphenylamino)-1-deoxy-D-ribulose 5-phosphate + proton → C-(3-Indolyl)-glycerol 3-phosphate + Carbon dioxide + Water  (cytosol)
   Genes: Carnobacterium_maltaromaticum_S47_bc42__testmultiplegenomes.RAST.CDS.1938

6. tryptophan synthase (indoleglycerol phosphate), EC 4.2.1.20
   C-(3-Indolyl)-glycerol 3-phosphate + L-serine → Glyceraldehyde 3-phosphate + Water + L-tryptophan  (cytosol)
   Genes: (Carnobacterium_maltaromaticum_S47_bc42__testmultiplegenomes.RAST.CDS.1933 or Carnobacterium_maltaromaticum_S47_bc42__testmultiplegenomes.RAST.CDS.1934) and (Carnobacterium_maltaromaticum_S47_bc42__testmultiplegenomes.RAST.CDS.1936 or Carnobacterium_maltaromaticum_S47_bc42__testmultiplegenomes.RAST.CDS.1935)

7. (1S,2R)-1-C-(indol-3-yl)glycerol 3-phosphate
   C-(3-Indolyl)-glycerol 3-phosphate ⇌ Glyceraldehyde 3-phosphate + Indole  (cytosol)
   Genes: (Carnobacterium_maltaromaticum_S47_bc42__testmultiplegenomes.RAST.CDS.1934 or Carnobacterium_maltaromaticum_S47_bc42__testmultiplegenomes.RAST.CDS.1933) and (Carnobacterium_maltaromaticum_S47_bc42__testmultiplegenomes.RAST.CDS.1935 or Carnobacterium_maltaromaticum_S47_bc42__testmultiplegenomes.RAST.CDS.1936)

8. tryptophan synthase (indole), EC 4.2.1.122, 4.2.1.20
   Indole + L-serine → Water + L-tryptophan  (cytosol)
   Genes: (Carnobacterium_maltaromaticum_S47_bc42__testmultiplegenomes.RAST.CDS.1934 or Carnobacterium_maltaromaticum_S47_bc42__testmultiplegenomes.RAST.CDS.1933) and (Carnobacterium_maltaromaticum_S47_bc42__testmultiplegenomes.RAST.CDS.1936 or Carnobacterium_maltaromaticum_S47_bc42__testmultiplegenomes.RAST.CDS.1935)

9. anthranilate synthase 2, EC 4.1.3.27
   chorismate + Ammonium → anthranilate + Water + proton + Pyruvate  (cytosol)
   Genes: Carnobacterium_maltaromaticum_S47_bc42__testmultiplegenomes.RAST.CDS.1940 and (Carnobacterium_maltaromaticum_S47_bc42__testmultiplegenomes.RAST.CDS.1941 or Carnobacterium_maltaromaticum_S47_bc42__testmultiplegenomes.RAST.CDS.1943 or Carnobacterium_maltaromaticum_S47_bc42__testmultiplegenomes.RAST.CDS.1942)

Subsystem: Tryptophan metabolism